Fatty acid oxidation in Salmonella enterica subsp enterica serovar Enteritidis str 2010 1237
Subsystem of AGORA2 Salmonella enterica subsp enterica serovar Enteritidis str 2010 1237, a genome-scale metabolic model of Salmonella enterica subsp enterica serovar Enteritidis str 2010 1237, version 2.01. It holds 10 reactions and 7 genes.

1. acetyl-CoA C-acyltransferase (butanoyl-CoA) (r) (ACACT2r), EC 2.3.1.16
   Acetyl-CoA + Butanoyl-CoA <=> 3-Oxohexanoyl-CoA + Coenzyme A  (cytosol)
   Genes: (YOU_RS0120375 or YOU_RS0121445) or (YOU_RS0107870 or YOU_RS0121445 or YOU_RS0120375)

2. acetyl-CoA C-acyltransferase (hexanoyl-CoA) (r) (ACACT3r), EC 2.3.1.16
   Acetyl-CoA + Hexanoyl-CoA (n-C6:0CoA) <=> 3-Oxooctanoyl-CoA + Coenzyme A  (cytosol)
   Genes: YOU_RS0121445 or YOU_RS0120375

3. acetyl-CoA C-acyltransferase (octanoyl-CoA) (r) (ACACT4r), EC 2.3.1.16
   Acetyl-CoA + Octanoyl-CoA (n-C8:0CoA) <=> 3-Oxodecanoyl-CoA + Coenzyme A  (cytosol)
   Genes: YOU_RS0121445 or YOU_RS0120375

4. acetyl-CoA C-acyltransferase (decanoyl-CoA) (r) (ACACT5r), EC 2.3.1.16
   Acetyl-CoA + Decanoyl-CoA (n-C10:0CoA) <=> 3-Oxododecanoyl-CoA + Coenzyme A  (cytosol)
   Genes: YOU_RS0121445 or YOU_RS0120375

5. acetyl-CoA C-acyltransferase (dodecanoyl-CoA) (r) (ACACT6r), EC 2.3.1.16
   Acetyl-CoA + Dodecanoyl-CoA (n-C12:0CoA) <=> 3-Oxotetradecanoyl-CoA + Coenzyme A  (cytosol)
   Genes: YOU_RS0121445 or YOU_RS0120375

6. acetyl-CoA C-acyltransferase (tetradecanoyl-CoA) (r) (ACACT7r), EC 2.3.1.16
   Acetyl-CoA + Tetradecanoyl-CoA (n-C14:0CoA) <=> 3-oxopalmitoyl-CoA(4-) + Coenzyme A  (cytosol)
   Genes: YOU_RS0121445 or YOU_RS0120375

7. Acetyl Coenzyme A Acp Transacylase (ACOATA), EC 2.3.1.38
   acyl carrier protein + Acetyl-CoA <=> Acetyl-ACP + Coenzyme A  (cytosol)
   Genes: YOU_RS0118490 and YOU_RS0118510

8. Butyrobetainyl-CoA conversion to crotonobetainyl-CoA (BBTCOAOX)
   gamma-butyrobetainyl-CoA + Nicotinamide adenine dinucleotide <=> crotonobetainyl-CoA + proton + Nicotinamide adenine dinucleotide - reduced  (cytosol)

9. crotonobetainyl-CoA: carnitine CoA transferase (CRNCBCT), EC 2.8.3.21
   L-Carnitine + crotonobetainyl-CoA <=> L-Carnitinyl-CoA + crotonobetaine  (cytosol)
   Genes: YOU_RS0114590

10. Malonyl Coenzyme A-Acp Transacylase (MCOATA), EC 2.3.1.85
   acyl carrier protein + Malonyl-CoA <=> Coenzyme A + Malonyl-[acyl-carrier protein]  (cytosol)
   Genes: YOU_RS0118505